2702.461 (emmamglass/bacterialvaginosis_interactions): Taurine and hypotaurine metabolism
Organism: Gardnerella vaginalis
3 reactions and 2 genes.
The model file names no subsystems; reactions are grouped by the subsystem or pathway that their identifiers have in BiGG, VMH, KEGG or MetaCyc, so a group may be only a fragment of its pathway.
The model names genes by KEGG entries, such as gva:HMPREF0424_0624. These are probably homologs, not this organism's own genes.

- Phosphate + Acetyl-CoA <-> CoA + Acetylphosphate in the cytosol. Acetyl-Coa:Phosphate Acetyltransferase (EC 2.3.1.8), encoded by gva:HMPREF0424_0624.
- ATP + Acetate <-> ADP + Acetylphosphate in the cytosol. Acetate Kinase (Ec:2.7.2.1) (EC 2.7.2.15), encoded by gva:HMPREF0424_0623.
- Cysteamine + O2 <-> H+ + Hypotaurine in the cytosol. Cysteamine:oxygen oxidoreductase (EC 1.13.11.19), no gene assigned.